Folate metabolism in Clostridium sp KLE 1755
Subsystem of AGORA2 Clostridium sp KLE 1755, a genome-scale metabolic model of Clostridium sp KLE 1755, version 2.01. It holds 20 reactions and 16 genes.

1. 4-amino-4-deoxychorismate synthase (ADCS), EC 2.6.1.85
   chorismate + L-glutamine => 4-amino-4-deoxychorismate + L-glutamate  (cytosol)
   Genes: HMPREF1548_RS15420

2. dihydrofolate synthase (DHFS), EC 6.3.2.12
   ATP + Dihydropteroate + L-glutamate => ADP + 7,8-Dihydrofolate + H+ + phosphate  (cytosol)
   Genes: (HMPREF1548_RS24325 or HMPREF1548_RS22600) and (HMPREF1548_RS24325 or HMPREF1548_RS22600)

3. dihydrofolate reductase (DHFOR2), EC 1.5.1.3
   7,8-Dihydrofolate + NADP+ <=> Folate + NADPH  (cytosol)
   Genes: HMPREF1548_RS00875 or HMPREF1548_RS18960 or HMPREF1548_RS08180

4. Dihydrofolate Reductase (DHFR), EC 1.5.1.3
   7,8-Dihydrofolate + H+ + NADPH <=> NADP+ + 5,6,7,8-Tetrahydrofolate  (cytosol)
   Genes: HMPREF1548_RS18960 or HMPREF1548_RS00875 or HMPREF1548_RS08180

5. TetrahydrofolateL-glutamate gamma-ligase (ADP-forming) (FPGS_tm), EC 6.3.2.17
   ATP + L-glutamate + 5,6,7,8-Tetrahydrofolate => ADP + H+ + phosphate + Tetrahydrofolyl-[Glu](2)  (cytosol)
   Genes: (HMPREF1548_RS22600 or HMPREF1548_RS24325) and (HMPREF1548_RS22600 or HMPREF1548_RS24325)

6. Formate-Tetrahydrofolate Ligase (FTHFL), EC 6.3.2.17
   ATP + Formate + 5,6,7,8-Tetrahydrofolate => 10-Formyltetrahydrofolate + ADP + phosphate  (cytosol)
   Genes: HMPREF1548_RS22635

7. Folylpolyglutamate Synthetase (10Fthf) (FPGS7), EC 6.3.2.17
   10-Formyltetrahydrofolate + ATP + 4 L-glutamate => 10-formyltetrahydrofolate-[Glu](5) + ADP + 3 H2O + H+ + phosphate  (cytosol)
   Genes: (HMPREF1548_RS24325 or HMPREF1548_RS22600) and (HMPREF1548_RS22600 or HMPREF1548_RS24325)

8. Methenyltetrahydrofolate Cyclohydrolase (MTHFC), EC 3.5.4.9
   H2O + 5,10-Methenyltetrahydrofolate <=> 10-Formyltetrahydrofolate + H+  (cytosol)
   Genes: HMPREF1548_RS22635 or (HMPREF1548_RS22640 and HMPREF1548_RS22640)

9. alkaline phosphatase (Dihydroneopterin) (AKP1), EC 3.1.3.1
   7,8-dihydroneopterin 3-triphosphate(4-) + 3 H2O => Dihydroneopterin + 2 H+ + 3 phosphate  (cytosol)
   Genes: HMPREF1548_RS20140 or HMPREF1548_RS22610

10. Meso-diaminopimelate D-dehydrogenase (DAPMDH), EC 1.4.1.16
   meso-2,6-Diaminoheptanedioate + H2O + NADP+ <=> H+ + L-2-Amino-6-oxopimelate + NADPH + Ammonium  (cytosol)
   Genes: HMPREF1548_RS02750

11. dihydropteroate synthase (DHPS), EC 2.5.1.15
   2-Amino-4-hydroxy-6-hydroxymethyl-7,8-dihydropteridine + 4-Aminobenzoate => Dihydropteroate + H2O  (cytosol)
   Genes: HMPREF1548_RS02385

12. 5-Formethyltetrahydrofolate Cyclo-Ligase (FTHFCL), EC 6.3.3.2
   5-formyltetrahydrofolate(2-) + ATP => ADP + 5,10-Methenyltetrahydrofolate + phosphate  (cytosol)
   Genes: HMPREF1548_RS01435

13. Methylenetetrahydrofolate Dehydrogenase (NADP) (MTHFD), EC 1.5.1.5
   5,10-Methylenetetrahydrofolate + NADP+ <=> 5,10-Methenyltetrahydrofolate + NADPH  (cytosol)
   Genes: HMPREF1548_RS22640 and HMPREF1548_RS22640

14. 2-amino-4-hydroxy-6-hydroxymethyldihydropteridine diphosphokinase (HPPK), EC 2.7.6.3
   2-Amino-4-hydroxy-6-hydroxymethyl-7,8-dihydropteridine + ATP => 2-Amino-4-hydroxy-6-hydroxymethyl-7,8-dihydropteridine diphosphate + AMP + H+  (cytosol)
   Genes: HMPREF1548_RS02380

15. dihydropteroate synthase (FOLD3), EC 2.5.1.15
   2-Amino-4-hydroxy-6-hydroxymethyl-7,8-dihydropteridine diphosphate + 4-Aminobenzoate => Dihydropteroate + Diphosphate  (cytosol)
   Genes: HMPREF1548_RS02385

16. methylenetetrahydrofolate reductase NADPH2 (METFR), EC 1.5.1.20
   5-Methyltetrahydrofolate + NADP+ <=> 2 H+ + 5,10-Methylenetetrahydrofolate + NADPH  (cytosol)
   Genes: HMPREF1548_RS27425

17. GTP 7, 8-8, 9-Dihydrolase (r0120), EC 3.5.4.16
   GTP + H2O => Formamidopyrimidine nucleoside triphosphate  (cytosol)
   Genes: HMPREF1548_RS22605

18. Formamidopyrimidine Nucleoside Triphosphate 7, 8-8, 9-Dihydrolase (r0775), EC 3.5.4.16
   Formamidopyrimidine nucleoside triphosphate + H2O => 2,5-Diaminopyrimidine nucleoside triphosphate + Formate + H+  (cytosol)
   Genes: HMPREF1548_RS22605

19. GTP 7, 8-8, 9-Dihydrolase (r0777), EC 3.5.4.16
   2,5-Diaminopyrimidine nucleoside triphosphate => 2,5-Diamino-6-(5-triphosphoryl-3,4-trihydroxy-2-oxopentyl)- amino-4-oxopyrimidine  (cytosol)
   Genes: HMPREF1548_RS22605

20. 2-Amino-4-Hydroxy-6- (Erythro-1, 2, 3-Trihydroxypropyl) Dihydropteridine Triphosphate 7, 8-8, 9-Dihydrolase (r0708), EC 3.5.4.16
   7,8-dihydroneopterin 3-triphosphate(4-) + H2O => 2,5-Diamino-6-(5-triphosphoryl-3,4-trihydroxy-2-oxopentyl)- amino-4-oxopyrimidine  (cytosol)
   Genes: HMPREF1548_RS22605